A KEGG organism pathway
Organism: Listeria monocytogenes EGD-e (serotype 1/2a) (Prokaryotes > Bacteria > Bacilli > Listeria)
The steps and any description are KEGG's general ones. This genome's genes are matched to them by orthology.

[Genes]
  rpsA (lmo1938): 30S ribosomal protein S1 [K02945]
  rpsB (lmo1658): 30S ribosomal protein S2 [K02967]
  rpsC (lmo2626): 30S ribosomal protein S3 [K02982]
  rpsD (lmo1596): 30S ribosomal protein S4 [K02986]
  rpsE (lmo2615): 30S ribosomal protein S5 [K02988]
  rpsF (lmo0044): 30S ribosomal protein S6 [K02990]
  rpsG (lmo2655): 30S ribosomal protein S7 [K02992]
  rpsH (lmo2618): 30S ribosomal protein S8 [K02994]
  rpsI (lmo2596): 30S ribosomal protein S9 [K02996]
  rpsJ (lmo2633): 30S ribosomal protein S10 [K02946]
  rpsK (lmo2607): 30S ribosomal protein S11 [K02948]
  rpsL (lmo2656): 30S ribosomal protein S12 [K02950]
  rpsM (lmo2608): 30S ribosomal protein S13 [K02952]
  rpsN (lmo2619): 30S ribosomal protein S14 [K02954]
  rpsN (lmo1882): 30S ribosomal protein S14 [K02954]
  rpsO (lmo1330): 30S ribosomal protein S15 [K02956]
  rpsP (lmo1797): 30S ribosomal protein S16 [K02959]
  rpsQ (lmo2623): 30S ribosomal protein S17 [K02961]
  rpsR (lmo0046): 30S ribosomal protein S18 [K02963]
  rpsS (lmo2628): 30S ribosomal protein S19 [K02965]
  rpsT (lmo1480): 30S ribosomal protein S20 [K02968]
  rpsU (lmo1469): 30S ribosomal protein S21 [K02970]
  rplA (lmo0249): 50S ribosomal protein L1 [K02863]
  rplB (lmo2629): 50S ribosomal protein L2 [K02886]
  rplC (lmo2632): 50S ribosomal protein L3 [K02906]
  rplD (lmo2631): 50S ribosomal protein L4 [K02926]
  rplE (lmo2620): 50S ribosomal protein L5 [K02931]
  rplF (lmo2617): 50S ribosomal protein L6 [K02933]
  rplL (lmo0251): 50S ribosomal protein L7/L12 [K02935]
  rplI (lmo0053): 50S ribosomal protein L9 [K02939]
  rplJ (lmo0250): 50S ribosomal protein L10 [K02864]
  rplK (lmo0248): 50S ribosomal protein L11 [K02867]
  rplM (lmo2597): 50S ribosomal protein L13 [K02871]
  rplN (lmo2622): 50S ribosomal protein L14 [K02874]
  rplO (lmo2613): 50S ribosomal protein L15 [K02876]
  rplP (lmo2625): 50S ribosomal protein L16 [K02878]
  rplQ (lmo2605): 50S ribosomal protein L17 [K02879]
  rplR (lmo2616): 50S ribosomal protein L18 [K02881]
  rplS (lmo1787): 50S ribosomal protein L19 [K02884]
  rplT (lmo1783): 50S ribosomal protein L20 [K02887]
  rplU (lmo1542): 50S ribosomal protein L21 [K02888]
  rplV (lmo2627): 50S ribosomal protein L22 [K02890]
  rplW (lmo2630): 50S ribosomal protein L23 [K02892]
  rplX (lmo2621): 50S ribosomal protein L24 [K02895]
  ctc (lmo0211): 50S ribosomal protein L25 [K02897]
  rpmA (lmo1540): 50S ribosomal protein L27 [K02899]
  rpmB (lmo1816): 50S ribosomal protein L28 [K02902]
  rpmC (lmo2624): 50S ribosomal protein L29 [K02904]
  rpmD (lmo2614): 50S ribosomal protein L30 [K02907]
  rpmE2 (lmo2548): 50S ribosomal protein L31 [K02909]
  rpmF (lmo2047): 50S ribosomal protein L32 [K02911]
  rpmF (lmo0486): 50S ribosomal protein L32 [K02911]
  rpmG (lmo0244): 50S ribosomal protein L33 type II [K02913]
  rpmG (lmo1335): 50S ribosomal protein L33 [K02913]
  rpmH (lmo2856): 50S ribosomal protein L34 [K02914]
  rpmI (lmo1784): 50S ribosomal protein L35 [K02916]
  rpmJ (lmo2609): 50S ribosomal protein L36 [K02919]
  lmor01: 16S ribosomal RNA [K01977]
  lmor04: 16S ribosomal RNA [K01977]
  lmor09: 16S ribosomal RNA [K01977]
  lmor12: 16S ribosomal RNA [K01977]
  lmor15: 16S ribosomal RNA [K01977]
  lmor18: 16S ribosomal RNA [K01977]
  lmor02: 23S ribosomal RNA [K01980]
  lmor05: 23S ribosomal RNA [K01980]
  lmor08: 23S ribosomal RNA [K01980]
  lmor14: 23S ribosomal RNA [K01980]
  lmor17: 23S ribosomal RNA [K01980]
  lmor11: 23S ribosomal RNA [K01980]
  lmor03: 5S ribosomal RNA [K01985]
  lmor06: 5S ribosomal RNA [K01985]
  lmor07: 5S ribosomal RNA [K01985]
  lmor10: 5S ribosomal RNA [K01985]
  lmor13: 5S ribosomal RNA [K01985]
  lmor16: 5S ribosomal RNA [K01985]

Name of this pathway: Ribosome - Listeria monocytogenes EGD-e (serotype 1/2a)
KEGG pathway lmo03010
Class: Genetic Information Processing > Translation
